A KEGG organism pathway
Organism: Mesorhizobium sp. PAMC28654 (Prokaryotes > Bacteria > Alphaproteobacteria > Mesorhizobium)
The steps and any description are KEGG's general ones. This genome's genes are matched to them by orthology.
Only part of this genome's gene assignments is listed here.

## Reactions
Selenate => Adenylyl selenate. ATP + Selenate <=> Diphosphate + Adenylyl selenate (R04929, EC 2.7.7.4). Catalysed by bifunctional enzyme CysN/CysC: cysN (LGH82_10455); sulfate adenylyltransferase subunit 2: cysD (LGH82_10460).
Se-Methyl-L-selenocysteine => Methaneselenol. Se-Methyl-L-selenocysteine + H2O <=> Pyruvate + Ammonia + Methaneselenol (R09366, EC 4.4.1.1). Catalysed by cystathionine gamma-lyase: LGH82_32390.
L-Selenocysteine => L-Selenocystathionine. O-Phosphorylhomoserine + L-Selenocysteine <=> L-Selenocystathionine + Orthophosphate (R04944, EC 2.5.1.48). Catalysed by cystathionine gamma-synthase: metB (LGH82_03590).
L-Selenomethionine => Methaneselenol. L-Selenomethionine + H2O <=> Methaneselenol + Ammonia + 2-Oxobutanoate (R04770, EC 4.4.1.1). Catalysed by cystathionine gamma-lyase: LGH82_32390.
L-Selenomethionine => Selenomethionyl-tRNA(Met). ATP + L-Selenomethionine + tRNA(Met) <=> AMP + Diphosphate + Selenomethionyl-tRNA(Met) (R04773, EC 6.1.1.10). Catalysed by methionyl-tRNA synthetase: metG (LGH82_04195).
L-Selenocysteine => L-Selenocystathionine. O-Succinyl-L-homoserine + L-Selenocysteine <=> L-Selenocystathionine + Succinate (R04946, EC 2.5.1.48). Catalysed by cystathionine gamma-synthase: metB.

Name of this pathway: Selenocompound metabolism - Mesorhizobium sp. PAMC28654
KEGG pathway mesi00450
Class: Metabolism > Metabolism of other amino acids
